LPlantarum (Anna-cell/mimeco): 4-nitrophenol degradation I
Organism: an organism or community that the file does not name
3 reactions and 1 gene.

- H+ + NADH + Maleylacetate -> NAD + 3-Oxoadipate in the cytosol. 3-oxoadipate:NAD+ oxidoreductase (EC 1.3.1.32), encoded by WP_003642338.1. KEGG R02988; MetaNetX MNXR107871.
- H+ + NADPH + Maleylacetate -> NADP + 3-Oxoadipate in the cytosol. 3-oxoadipate:NADP+ oxidoreductase (EC 1.3.1.32), encoded by WP_003642338.1. KEGG R02989; MetaNetX MNXR107872.
- H+ + NADH + 5-Methylmaleylacetate -> NAD + 2-Methyl-3-oxoadipate in the cytosol. maleylacetate reductase (EC 1.3.1.32), encoded by WP_003642338.1.